Path2Models BMID000000141256: Furfural degradation
Organism: Burkholderia sp. CCGE1001
8 reactions and 9 genes.
The model assigns no subsystems; reactions are grouped by the KEGG pathway of their KEGG reaction, so a group may be only a fragment of its pathway. Arrows are two-way because the pipeline did not curate directions.

1. Furfural + H2O + Oxygen <=> 2-Furoate + Hydrogen peroxide (R10212_i)
   furfural + H2O + dioxygen <-> 2-furoate + hydrogen peroxide  (intracellular)
   Genes: BC1001_3784 or BC1001_5246
   KEGG R10212

2. 2-Furoate:CoA ligase (AMP-forming) (MNXR9745_i), EC 6.2.1.31
   diphosphate(3-) + AMP + 2-furoyl-CoA(4-) <-> CoA + ATP + 2-furoate  (intracellular)
   Genes: BC1001_3786
   KEGG R02986

3. 2,5-Furandicarboxylate <=> 2-Furoate + CO2 (R10213_i)
   kegg_C20450 <-> 2-furoate + CO(2)  (intracellular)
   Genes: BC1001_3790 or BC1001_3791
   KEGG R10213

4. 2-Furoyl-CoA:(acceptor) 5-oxidoreductase (hydroxylating) (MNXR56685_i), EC 1.3.99.8
   H2O + 2-furoyl-CoA(4-) + an oxidized electron acceptor <-> H(+) + AH2 + 5-hydroxy-2-furoyl-CoA(5-)  (intracellular)
   Genes: BC1001_3787 or BC1001_3788 or BC1001_3789
   KEGG R02987

5. 2-Oxoglutaryl-CoA + H2O <=> 2-Oxoglutarate + CoA (R10210_i)
   kegg_C20447 + H2O <-> 2-oxoglutarate + CoA  (intracellular)
   Genes: BC1001_3785
   KEGG R10210

6. 5-Hydroxymethyl-2-furaldehyde + H2O + Oxygen <=> 5-Hydroxymethyl-2-furoate + Hydrogen peroxide (R10216_i)
   5-hydroxymethylfurfural + H2O + dioxygen <-> kegg_C20448 + hydrogen peroxide  (intracellular)
   Genes: BC1001_3784 or BC1001_5246
   KEGG R10216

7. 5-Hydroxymethyl-2-furoate + Oxygen <=> 5-Formyl-2-furoate + Hydrogen peroxide (R10215_i)
   kegg_C20448 + dioxygen <-> kegg_C20449 + hydrogen peroxide  (intracellular)
   Genes: BC1001_3784 or BC1001_5246
   KEGG R10215

8. 5-Formyl-2-furoate + H2O + Oxygen <=> 2,5-Furandicarboxylate + Hydrogen peroxide (R10214_i)
   kegg_C20449 + H2O + dioxygen <-> kegg_C20450 + hydrogen peroxide  (intracellular)
   Genes: BC1001_3784 or BC1001_5246
   KEGG R10214

Genes: BC1001_3784, BC1001_5246, BC1001_3786, BC1001_3787, BC1001_3788, BC1001_3789, BC1001_3785, BC1001_3790, BC1001_3791